Glycerophospholipid metabolism in an organism or community that the file does not name
Subsystem of 1496.5993.PATRIC.KEGGprot.bhi (csbl/cdifficile_diet_interactions), a genome-scale metabolic model of an organism or community that the file does not name. It holds 14 reactions and 21 genes.
The model file names no subsystems; reactions are grouped by the subsystem or pathway that their identifiers have in BiGG, VMH, KEGG or MetaCyc, so a group may be only a fragment of its pathway.
Gene identifiers with a prefix, such as lbl:LBL_1850, appear to be sequence matches in KEGG and can belong to other species.

1. Phsophatidyl-L-serine carboxy-lyase (rxn06090_c), EC 4.1.1.65
   ps_BS + H+ <-> Phosphatidylethanolamine + CO2  (cytosol)
   Genes: lbl:LBL_1850 or lbj:LBJ_1632

2. Phosphatidylethanolamine phosphatidohydrolase (rxn06086_c), EC 3.1.4.4
   H2O + Phosphatidylethanolamine <-> H+ + Aminoethanol + 1,2-diacyl-sn-glycerol 3-phosphate  (cytosol)
   Genes: dex:HWD60_04795

3. Ethanolamine Ammonia-Lyase (Acetaldehyde-Forming) (rxn00539_c), EC 4.3.1.7
   Aminoethanol -> NH3 + Acetaldehyde  (cytosol)
   Genes: cdc:CD196_1787 or cdf:CD630_19140 or cdf:CD630_19130

4. CTP:phosphatidate cytidyltransferase (rxn06043_c), EC 2.7.7.41
   CTP + 1,2-diacyl-sn-glycerol 3-phosphate <-> PPi + CDP-diacylglycerol  (cytosol)
   Genes: cdf:CD630_21350

5. CDPdiacylglycerol:sn-glycerol-3-phosphate 3-phosphatidyltransferase (rxn06045_c), EC 2.7.8.5
   Glycerol-3-phosphate + CDP-diacylglycerol <-> CMP + Phosphatidylglycerophosphate + H+  (cytosol)
   Genes: hru:Halru_2656 or cdf:CD630_13270

6. Phosphatidylglycerophosphate phosphohydrolase (rxn06080_c), EC 3.1.3.27
   H2O + Phosphatidylglycerophosphate <-> Phosphate + Phosphatidylglycerol  (cytosol)
   Genes: pib:BBD41_25135

7. Cdp-Diacylglycerol:Phosphatidylglycerol 3-Phosphatidyltransferase (rxn06081_c), EC 2.7.8.-
   Phosphatidylglycerol + CDP-diacylglycerol <-> Cardiolipin + CMP + H+  (cytosol)
   Genes: cdc:CD196_0441

8. cardiolipin synthase (rxn07267_c), EC 2.7.8.-
   2 Phosphatidylglycerol <-> Glycerol + Cardiolipin  (cytosol)
   Genes: cdc:CD196_0205 or caba:SBC2_45820 or xph:XppCFBP6546_13635 or cdf:CD630_34040 or anr:Ana3638_18280

9. Phosphatidylcholine phosphatidohydrolase (rxn05963_c), EC 3.1.4.4
   Lecithin + H2O <-> H+ + Choline + 1,2-diacyl-sn-glycerol 3-phosphate  (cytosol)
   Genes: dex:HWD60_04795

10. Glycerophosphodiester phosphodiesterase (Glycerophosphoethanolamine) (rxn29959_c), EC 3.1.4.2, 3.1.4.46
   Glycerophosphoethanolamine + H2O -> H+ + Glycerol-3-phosphate + Aminoethanol  (cytosol)
   Genes: cdf:CD630_16660 or mana:MAMMFC1_04217 or cdf:CD630_14020 or bcf:bcf_13095

11. 1.1.1.8-RXN (rxn37873_c), EC 1.1.1.94
   NAD + Glycerol-3-phosphate <-> NADH + H+ + Glycerone-phosphate  (cytosol)
   Genes: pdc:CDIF630_02884

12. Glycerol-3-Phosphate Dehydrogenase (Nad(P)+)-(Nadp) (rxn31786_c), EC 1.1.1.94
   NADP + Glycerol-3-phosphate <-> NADPH + H+ + Glycerone-phosphate  (cytosol)
   Genes: pdc:CDIF630_02884

13. CTP:sn-glycerol-3-phosphate cytidylyltransferase (rxn00621_c), EC 2.7.7.39
   CTP + Glycerol-3-phosphate <-> PPi + CDPglycerol  (cytosol)

14. Sn-Glycero-3-Phosphocholine Glycerophosphohydrolase (rxn33398_c), EC 3.1.4.2, 3.1.4.46
   Glycerophosphocholine + H2O -> Choline + H+ + Glycerol-3-phosphate  (cytosol)
   Genes: cdf:CD630_16660 or mana:MAMMFC1_04217 or cdf:CD630_14020 or bcf:bcf_13095

Genes: hru:Halru_2656, cdf:CD630_13270, cdc:CD196_0441, cdf:CD630_21350, pib:BBD41_25135, cdc:CD196_0205, caba:SBC2_45820, xph:XppCFBP6546_13635, cdf:CD630_34040, anr:Ana3638_18280, cdc:CD196_1787, cdf:CD630_19140, cdf:CD630_19130, lbl:LBL_1850, lbj:LBJ_1632, cdf:CD630_16660, mana:MAMMFC1_04217, cdf:CD630_14020, bcf:bcf_13095, pdc:CDIF630_02884, dex:HWD60_04795